Pathway: Sulfur cycle - Pantoea anthophila
KEGG pathway pano01320
Organism: Pantoea anthophila (Prokaryotes > Bacteria > Enterobacteria > Pantoea)
The steps and any description are KEGG's general ones. This genome's genes are matched to them by orthology.
Only part of this genome's gene assignments is listed here.
Class: Pathway map

Assimilatory sulfate reduction, sulfate => H2S (module M00176, complete in this genome):
Step 1: Sulfate => Adenylyl sulfate. ATP + Sulfate <=> Diphosphate + Adenylyl sulfate (R00529, EC 2.7.7.4). Catalysed by sulfate adenylyltransferase subunit 1: cysN (OJ965_06615); sulfate adenylyltransferase subunit 2: cysD (OJ965_06610).
Step 2: Adenylyl sulfate => 3'-Phosphoadenylyl sulfate. ATP + Adenylyl sulfate <=> ADP + 3'-Phosphoadenylyl sulfate (R00509, EC 2.7.1.25). Catalysed by adenylylsulfate kinase: cysC (OJ965_06620).
Step 3: 3'-Phosphoadenylyl sulfate => Sulfite. Thioredoxin + 3'-Phosphoadenylyl sulfate <=> Thioredoxin disulfide + Sulfite + Adenosine 3',5'-bisphosphate (R02021, EC 1.8.4.8). Catalysed by phosphoadenosine phosphosulfate reductase: OJ965_06590.
Step 4: Sulfite => Hydrogen sulfide. Hydrogen sulfide + 3 NADP+ + 3 H2O <=> Sulfite + 3 NADPH + 3 H+ (R00858, EC 1.8.1.2). Catalysed by sulfite reductase (NADPH) flavoprotein alpha-component: cysJ (OJ965_06580), OJ965_19005; sulfite reductase (NADPH) hemoprotein beta-component: cysI (OJ965_06585).

Further reactions:
Hydrogen sulfide => L-Cysteine. O-Acetyl-L-serine + Hydrogen sulfide <=> L-Cysteine + Acetate (R00897, EC 2.5.1.47). Catalysed by cysteine synthase: cysK (OJ965_07750), OJ965_16390.

Modules complete in this genome:
Cysteine biosynthesis, serine => cysteine (M00021)
Assimilatory sulfate reduction, sulfate => H2S (M00176)
